2-Oxocarboxylic acid metabolism - Stratiformator vulcanicus
KEGG pathway svp01210
Organism: Stratiformator vulcanicus (Prokaryotes > Bacteria > Planctomycetota > Stratiformator)
The steps and any description are KEGG's general ones. This genome's genes are matched to them by orthology.
Only part of this genome's gene assignments is listed here.
Class: Pathway map

2-Oxocarboxylic acids, also called 2-oxo acids and alpha-keto acids, are the most elementary set of metabolites that includes pyruvate (2-oxopropanoate), 2-oxobutanoate, oxaloacetate (2-oxosuccinate) and 2-oxoglutarate. This diagram illustrates the architecture of chain extension and modification reaction modules for 2-oxocarboxylic acids. The chain extension module RM001 is a tricarboxylic pathway where acetyl-CoA derived carbon is used to extend the chain length by one. The chain modification modules RM002 (including RM032) and RM033, together with a reductive amination step (RC00006 or RC00036), generate basic and branched-chain amino acids, respectively. The modification module RM030 is used in the biosynthesis of glucosinolates, a class of plant secondary metabolites, for conversion to oxime followed by addition of thio-glucose moiety. Furthermore, the chain extension from 2-oxoadipate to 2-oxosuberate is followed by coenzyme B biosynthesis in methonogenic archaea.

Valine/isoleucine biosynthesis, pyruvate => valine / 2-oxobutanoate => isoleucine (module M00019, complete in this genome)
1. Pyruvate => (S)-2-Acetolactate. (S)-2-Acetolactate + CO2 <=> 2 Pyruvate (R00226, EC 2.2.1.6). Catalysed by acetolactate synthase I/II/III large subunit: ilvB (Pan189_42390); acetolactate synthase I/III small subunit: ilvH (Pan189_23500).
2. (S)-2-Acetolactate <=> 3-Hydroxy-3-methyl-2-oxobutanoic acid (R05071, EC 1.1.1.86). Catalysed by ketol-acid reductoisomerase: ilvC (Pan189_23490).
3. 3-Hydroxy-3-methyl-2-oxobutanoic acid => (R)-2,3-Dihydroxy-3-methylbutanoate. (R)-2,3-Dihydroxy-3-methylbutanoate + NADP+ <=> 3-Hydroxy-3-methyl-2-oxobutanoic acid + NADPH + H+ (R04440, EC 1.1.1.86). Catalysed by ketol-acid reductoisomerase: ilvC.
Alternative to steps 2-3: (S)-2-Acetolactate => (R)-2,3-Dihydroxy-3-methylbutanoate. (R)-2,3-Dihydroxy-3-methylbutanoate + NADP+ <=> (S)-2-Acetolactate + NADPH + H+ (R04439, EC 1.1.1.86). Catalysed by ketol-acid reductoisomerase: ilvC.
4. (R)-2,3-Dihydroxy-3-methylbutanoate => 3-Methyl-2-oxobutanoic acid. (R)-2,3-Dihydroxy-3-methylbutanoate <=> 3-Methyl-2-oxobutanoic acid + H2O (R04441, EC 4.2.1.9). Catalysed by dihydroxy-acid dehydratase: ilvD_1 (Pan189_06240), ilvD_2 (Pan189_34260).
5. 3-Methyl-2-oxobutanoic acid <=> L-Valine. L-Valine + 2-Oxoglutarate <=> 3-Methyl-2-oxobutanoic acid + L-Glutamate (R01214, EC 2.6.1.42). Catalysed by branched-chain amino acid aminotransferase: ilvE_1 (Pan189_16560), ilvE_2 (Pan189_25650).
6. New starting compound: 2-Oxobutanoate => (S)-2-Aceto-2-hydroxybutanoate. Pyruvate + 2-Oxobutanoate <=> (S)-2-Aceto-2-hydroxybutanoate + CO2 (R08648, EC 2.2.1.6). Catalysed by acetolactate synthase I/II/III large subunit: ilvB; acetolactate synthase I/III small subunit: ilvH.
7. (S)-2-Aceto-2-hydroxybutanoate <=> (R)-3-Hydroxy-3-methyl-2-oxopentanoate (R05069, EC 1.1.1.86). Catalysed by ketol-acid reductoisomerase: ilvC.
8. (R)-3-Hydroxy-3-methyl-2-oxopentanoate => (R)-2,3-Dihydroxy-3-methylpentanoate. (R)-2,3-Dihydroxy-3-methylpentanoate + NADP+ <=> (R)-3-Hydroxy-3-methyl-2-oxopentanoate + NADPH + H+ (R05068, EC 1.1.1.86). Catalysed by ketol-acid reductoisomerase: ilvC.
9. (R)-2,3-Dihydroxy-3-methylpentanoate => (S)-3-Methyl-2-oxopentanoic acid. (R)-2,3-Dihydroxy-3-methylpentanoate <=> (S)-3-Methyl-2-oxopentanoic acid + H2O (R05070, EC 4.2.1.9). Catalysed by dihydroxy-acid dehydratase: ilvD_1, ilvD_2.
10. (S)-3-Methyl-2-oxopentanoic acid <=> L-Isoleucine. L-Isoleucine + 2-Oxoglutarate <=> (S)-3-Methyl-2-oxopentanoic acid + L-Glutamate (R02199, EC 2.6.1.42). Catalysed by branched-chain amino acid aminotransferase: ilvE_1, ilvE_2.

Citrate cycle, first carbon oxidation, oxaloacetate => 2-oxoglutarate (module M00010, complete in this genome)
1. Oxaloacetate + Acetyl-CoA => Citrate. Citrate + CoA <=> Acetyl-CoA + H2O + Oxaloacetate (R00351, EC 2.3.3.1, 2.3.3.5). Catalysed by citrate synthase: gltA (Pan189_16250), citZ (Pan189_18490).
2. Citrate => Isocitrate. Citrate <=> cis-Aconitate + H2O (R01325, EC 4.2.1.3). Catalysed by aconitate hydratase: acn (Pan189_28690). Then: Isocitrate <=> cis-Aconitate + H2O (R01900, EC 4.2.1.3). Catalysed by aconitate hydratase: acn. Alternatively: Citrate <=> Isocitrate (R01324, EC 4.2.1.3). Catalysed by aconitate hydratase: acn.
3. Isocitrate => 2-Oxoglutarate. Isocitrate + NADP+ <=> Oxalosuccinate + NADPH + H+ (R01899, EC 1.1.1.42). Catalysed by isocitrate dehydrogenase: icd (Pan189_18000). Then: Oxalosuccinate <=> 2-Oxoglutarate + CO2 (R00268, EC 1.1.1.42). Catalysed by isocitrate dehydrogenase: icd. Alternatively: Isocitrate + NADP+ <=> 2-Oxoglutarate + CO2 + NADPH + H+ (R00267, EC 1.1.1.42). Catalysed by isocitrate dehydrogenase: icd.

Ornithine biosynthesis, glutamate => ornithine (module M00028, complete in this genome)
1. L-Glutamate => N-Acetyl-L-glutamate. Acetyl-CoA + L-Glutamate <=> CoA + N-Acetyl-L-glutamate (R00259, EC 2.3.1.1). Catalysed by amino-acid N-acetyltransferase: argA (Pan189_36250); glutamate N-acetyltransferase / amino-acid N-acetyltransferase: argJ (Pan189_39850).
2. N-Acetyl-L-glutamate => N-Acetyl-L-glutamate 5-phosphate. ATP + N-Acetyl-L-glutamate <=> ADP + N-Acetyl-L-glutamate 5-phosphate (R02649, EC 2.7.2.8). Catalysed by acetylglutamate kinase: argB (Pan189_20200).
3. N-Acetyl-L-glutamate 5-phosphate => N-Acetyl-L-glutamate 5-semialdehyde. N-Acetyl-L-glutamate 5-semialdehyde + Orthophosphate + NADP+ <=> N-Acetyl-L-glutamate 5-phosphate + NADPH + H+ (R03443, EC 1.2.1.38). Catalysed by N-acetyl-gamma-glutamyl-phosphate reductase: argC (Pan189_39810).
4. N-Acetyl-L-glutamate 5-semialdehyde => N-Acetylornithine. N-Acetylornithine + 2-Oxoglutarate <=> N-Acetyl-L-glutamate 5-semialdehyde + L-Glutamate (R02283, EC 2.6.1.11). Catalysed by acetylornithine/N-succinyldiaminopimelate aminotransferase: argD (Pan189_20250).
5. N-Acetylornithine => L-Ornithine. N-Acetylornithine + H2O <=> Acetate + L-Ornithine (R00669, EC 3.5.1.16). Catalysed by acetylornithine deacetylase: argE (Pan189_17840). Alternatively: N-Acetylornithine + L-Glutamate <=> L-Ornithine + N-Acetyl-L-glutamate (R02282, EC 2.3.1.35). Catalysed by glutamate N-acetyltransferase / amino-acid N-acetyltransferase: argJ.

Leucine biosynthesis, 2-oxoisovalerate => 2-oxoisocaproate (module M00432, complete in this genome)
1. 3-Methyl-2-oxobutanoic acid + Acetyl-CoA => alpha-Isopropylmalate. alpha-Isopropylmalate + CoA <=> Acetyl-CoA + 3-Methyl-2-oxobutanoic acid + H2O (R01213, EC 2.3.3.13). Catalysed by 2-isopropylmalate synthase: leuA_1 (Pan189_01650), leuA_2 (Pan189_10810), leuA_3 (Pan189_38830).
2. alpha-Isopropylmalate => (2R,3S)-3-Isopropylmalate. alpha-Isopropylmalate <=> 2-Isopropylmaleate + H2O (R03968, EC 4.2.1.33). Catalysed by 3-isopropylmalate/(R)-2-methylmalate dehydratase large subunit: leuC (Pan189_17350); 3-isopropylmalate/(R)-2-methylmalate dehydratase small subunit: leuD1 (Pan189_17370). Then: (2R,3S)-3-Isopropylmalate <=> 2-Isopropylmaleate + H2O (R04001, EC 4.2.1.33). Catalysed by 3-isopropylmalate/(R)-2-methylmalate dehydratase large subunit: leuC; 3-isopropylmalate/(R)-2-methylmalate dehydratase small subunit: leuD1.
3. (2R,3S)-3-Isopropylmalate => 4-Methyl-2-oxopentanoate. (2R,3S)-3-Isopropylmalate + NAD+ <=> (2S)-2-Isopropyl-3-oxosuccinate + NADH + H+ (R04426, EC 1.1.1.85). Catalysed by 3-isopropylmalate dehydrogenase: leuB (Pan189_22660). Then: 4-Methyl-2-oxopentanoate + CO2 <=> (2S)-2-Isopropyl-3-oxosuccinate (R01652). Non-enzymatic.

Isoleucine biosynthesis, pyruvate => 2-oxobutanoate (module M00535, partly present)
1. Pyruvate => (R)-2-Methylmalate. Reaction R07399.
2. (R)-2-Methylmalate => 2-Methylmaleate. (R)-2-Methylmalate <=> 2-Methylmaleate + H2O (R03896, EC 4.2.1.35). Catalysed by 3-isopropylmalate/(R)-2-methylmalate dehydratase large subunit: leuC; 3-isopropylmalate/(R)-2-methylmalate dehydratase small subunit: leuD1.
3. 2-Methylmaleate => D-erythro-3-Methylmalate. 2-Methylmaleate + H2O <=> D-erythro-3-Methylmalate (R03898, EC 4.2.1.35). Catalysed by 3-isopropylmalate/(R)-2-methylmalate dehydratase large subunit: leuC; 3-isopropylmalate/(R)-2-methylmalate dehydratase small subunit: leuD1.
4. D-erythro-3-Methylmalate => 2-Oxobutanoate. 2-Oxobutanoate + CO2 + NADH + H+ <=> D-erythro-3-Methylmalate + NAD+ (R00994, EC 1.1.1.85). Catalysed by 3-isopropylmalate dehydrogenase: leuB.

Further reactions
L-Aspartate => 4-Phospho-L-aspartate. ATP + L-Aspartate <=> ADP + 4-Phospho-L-aspartate (R00480, EC 2.7.2.4). Catalysed by aspartate kinase: lysC (Pan189_23600).
4-Phospho-L-aspartate => L-Aspartate 4-semialdehyde. L-Aspartate 4-semialdehyde + Orthophosphate + NADP+ <=> 4-Phospho-L-aspartate + NADPH + H+ (R02291, EC 1.2.1.11). Catalysed by aspartate-semialdehyde dehydrogenase: asd (Pan189_23950).
Links 2-Oxoglutarate + L-Phenylalanine and L-Glutamate + Phenylpyruvate. L-Phenylalanine + 2-Oxoglutarate <=> Phenylpyruvate + L-Glutamate (R00694, EC 2.6.1.1). Catalysed by aspartate aminotransferase: Pan189_01420, Pan189_16120.
Links 2-Oxoglutarate + L-Tyrosine and L-Glutamate + 3-(4-Hydroxyphenyl)pyruvate. L-Tyrosine + 2-Oxoglutarate <=> 3-(4-Hydroxyphenyl)pyruvate + L-Glutamate (R00734, EC 2.6.1.1). Catalysed by aspartate aminotransferase: Pan189_01420, Pan189_16120.
2-Oxoglutarate => Succinyl-CoA. 2-Oxoglutarate + CoA + NAD+ <=> Succinyl-CoA + CO2 + NADH + H+ (R08549, EC 1.2.1.105). Catalysed by 2-oxoglutarate dehydrogenase E1 component: sucA (Pan189_05120); dihydrolipoyl dehydrogenase: lpdA (Pan189_15200), lpd (Pan189_42800); 2-oxoglutarate dehydrogenase E2 component (dihydrolipoamide succinyltransferase): sucB (Pan189_02780).
2-Oxoadipate => Glutaryl-CoA. 2-Oxoadipate + CoA + NAD+ <=> Glutaryl-CoA + CO2 + NADH + H+ (R01933, EC 1.2.1.-). Catalysed by dihydrolipoyl dehydrogenase: lpdA, lpd; 2-oxoglutarate dehydrogenase E2 component (dihydrolipoamide succinyltransferase): sucB.
2-Oxoadipate <=> L-2-Aminoadipate. L-2-Aminoadipate + 2-Oxoglutarate <=> 2-Oxoadipate + L-Glutamate (R01939, EC 2.6.1.39). Catalysed by 2-aminoadipate transaminase: lysN (Pan189_21490).
Pyruvate => Acetyl-CoA. Pyruvate + CoA + NAD+ <=> Acetyl-CoA + CO2 + NADH + H+ (R00209, EC 1.2.1.104). Catalysed by pyruvate dehydrogenase E1 component: aceE (Pan189_07040); dihydrolipoyl dehydrogenase: lpdA, lpd; pyruvate dehydrogenase E2 component (dihydrolipoyllysine-residue acetyltransferase): aceF (Pan189_07050).
3-Methyl-2-oxobutanoic acid => 2-Methylpropanoyl-CoA. 3-Methyl-2-oxobutanoic acid + CoA + NAD+ <=> 2-Methylpropanoyl-CoA + CO2 + NADH + H+ (R01210, EC 1.2.1.25). Catalysed by dihydrolipoyl dehydrogenase: lpdA, lpd.
2-Oxobutanoate <=> (S)-2-Aminobutanoate. (S)-2-Aminobutanoate + 2-Oxoglutarate <=> 2-Oxobutanoate + L-Glutamate (R10991, EC 2.6.1.42). Catalysed by branched-chain amino acid aminotransferase: ilvE_1, ilvE_2.
(S)-3-Methyl-2-oxopentanoic acid => (S)-2-Methylbutanoyl-CoA. (S)-3-Methyl-2-oxopentanoic acid + CoA + NAD+ <=> (S)-2-Methylbutanoyl-CoA + CO2 + NADH + H+ (R03171, EC 1.2.1.25). Catalysed by dihydrolipoyl dehydrogenase: lpdA, lpd.
Oxaloacetate <=> L-Aspartate. L-Aspartate + 2-Oxoglutarate <=> Oxaloacetate + L-Glutamate (R00355, EC 2.6.1.1). Catalysed by aspartate aminotransferase: Pan189_01420, Pan189_16120.
alpha-Isopropylmalate => (2R,3S)-3-Isopropylmalate. (2R,3S)-3-Isopropylmalate <=> alpha-Isopropylmalate (R10170, EC 4.2.1.33). Catalysed by 3-isopropylmalate/(R)-2-methylmalate dehydratase large subunit: leuC; 3-isopropylmalate/(R)-2-methylmalate dehydratase small subunit: leuD1.
(2R,3S)-3-Isopropylmalate => 4-Methyl-2-oxopentanoate. (2R,3S)-3-Isopropylmalate + NAD+ <=> 4-Methyl-2-oxopentanoate + CO2 + NADH + H+ (R10052, EC 1.1.1.85). Catalysed by 3-isopropylmalate dehydrogenase: leuB.
4-Methyl-2-oxopentanoate <=> L-Leucine. L-Leucine + 2-Oxoglutarate <=> 4-Methyl-2-oxopentanoate + L-Glutamate (R01090, EC 2.6.1.42). Catalysed by branched-chain amino acid aminotransferase: ilvE_1, ilvE_2.
4-Methyl-2-oxopentanoate => 3-Methylbutanoyl-CoA. 4-Methyl-2-oxopentanoate + CoA + NAD+ <=> 3-Methylbutanoyl-CoA + CO2 + NADH + H+ (R01651, EC 1.2.1.25). Catalysed by dihydrolipoyl dehydrogenase: lpdA, lpd.
L-Alanine <=> Pyruvate. L-Alanine + Glyoxylate <=> Pyruvate + Glycine (R00369, EC 2.6.1.-). Catalysed by 2-aminoadipate transaminase: lysN.
2-(2'-Methylthio)ethylmalic acid <=> 3-(2'-Methylthio)ethylmalic acid (R08620, EC 4.2.1.170). Catalysed by 3-isopropylmalate/(R)-2-methylmalate dehydratase large subunit: leuC.
Links 2-Oxo-5-methylthiopentanoic acid and Homomethionine. 2-Oxo-5-methylthiopentanoic acid + L-Amino acid <=> Homomethionine + 2-Oxo acid (R08622, EC 2.6.1.-). Catalysed by branched-chain amino acid aminotransferase: ilvE_1, ilvE_2.
2-(3'-Methylthio)propylmalic acid <=> 3-(3'-Methylthio)propylmalic acid (R08624, EC 4.2.1.170). Catalysed by 3-isopropylmalate/(R)-2-methylmalate dehydratase large subunit: leuC.
Links 2-Oxo-6-methylthiohexanoic acid and Dihomomethionine. 2-Oxo-6-methylthiohexanoic acid + L-Amino acid <=> Dihomomethionine + 2-Oxo acid (R08626, EC 2.6.1.-). Catalysed by branched-chain amino acid aminotransferase: ilvE_1, ilvE_2.
2-(4'-Methylthio)butylmalic acid <=> 3-(4'-Methylthio)butylmalic acid (R08628, EC 4.2.1.170). Catalysed by 3-isopropylmalate/(R)-2-methylmalate dehydratase large subunit: leuC.
2-(5'-Methylthio)pentylmalic acid <=> 3-(5'-Methylthio)pentylmalic acid (R08634, EC 4.2.1.170). Catalysed by 3-isopropylmalate/(R)-2-methylmalate dehydratase large subunit: leuC.
2-(6'-Methylthio)hexylmalic acid <=> 3-(6'-Methylthio)hexylmalic acid (R08641, EC 4.2.1.170). Catalysed by 3-isopropylmalate/(R)-2-methylmalate dehydratase large subunit: leuC.
2-(7'-Methylthio)heptylmalic acid <=> 3-(7'-Methylthio)heptylmalic acid (R08645, EC 4.2.1.170). Catalysed by 3-isopropylmalate/(R)-2-methylmalate dehydratase large subunit: leuC.

Modules complete in this genome
Valine/isoleucine biosynthesis, pyruvate => valine / 2-oxobutanoate => isoleucine (M00019)
Ornithine biosynthesis, glutamate => ornithine (M00028)
Citrate cycle, first carbon oxidation, oxaloacetate => 2-oxoglutarate (M00010)
Citrate cycle, second carbon oxidation, 2-oxoglutarate => oxaloacetate (M00011)
Leucine biosynthesis, 2-oxoisovalerate => 2-oxoisocaproate (M00432)
Pyruvate oxidation, pyruvate => acetyl-CoA (M00307)

Related pathways
Citrate cycle (TCA cycle); Arginine biosynthesis; Alanine, aspartate and glutamate metabolism; Glycine, serine and threonine metabolism; Cysteine and methionine metabolism; Valine, leucine and isoleucine biosynthesis; Lysine biosynthesis; Lysine degradation; Pyruvate metabolism; Propanoate metabolism; Methane metabolism
